Path2Models BMID000000142597: alpha-Linolenic acid metabolism
Organism: Escherichia coli O104:H4 (strain 2009EL-2071)
5 reactions and 2 genes.
The model assigns no subsystems; reactions are grouped by the KEGG pathway of their KEGG reaction, so a group may be only a fragment of its pathway. Arrows are two-way because the pipeline did not curate directions.

reaction | equation | compartment | EC | gene rule | PMID
MNXR17658_i: R07899 | CoA + OPC4-3-ketoacyl-CoA ⇌ acetyl-CoA(4-) + jasmonoyl-CoA | intracellular | 2.3.1.16 | O3O_17850 | -
MNXR17654_i: R07895 | CoA + OPC6-3-ketoacyl-CoA ⇌ acetyl-CoA(4-) + OPC4-CoA | intracellular | 2.3.1.16 | O3O_17850 | -
MNXR17650_i: R07891 | CoA + OPC8-3-ketoacyl-CoA ⇌ acetyl-CoA(4-) + OPC6-CoA | intracellular | 2.3.1.16 | O3O_17850 | -
MNXR48832_i: R07859 | alpha-linolenate + 1-acylglycerophosphocholine ⇌ a 1,2-diacyl-sn-glycero-3-phosphocholine + H2O | intracellular | 3.1.1.4 | O3O_00585 | -
MNXR60536_i: R07860 | 2-acylglycerophosphocholine + alpha-linolenate ⇌ a 1,2-diacyl-sn-glycero-3-phosphocholine + H2O | intracellular | 3.1.1.32 | O3O_00585 | -

Genes: O3O_17850, O3O_00585